# Cardiolipin Biosynthesis CL(10:0/11:0/18:0/18:0) (SMP0176059, PW177751)

Organism: Homo sapiens
Category: Metabolic

## Reactions among these elements
1. Dihydroxyacetone phosphate + NADH => Glycerol 3-phosphate + NAD; catalyst: Glycerol-3-phosphate dehydrogenase [NAD(+)], cytoplasmic (GPD1)
2. Decanoyl-CoA + Glycerol 3-phosphate => Coenzyme A + LysoPA(10:0/0:0); catalyst: Glycerol-3-phosphate acyltransferase (GPAM), glycerol-3-phosphate acyltransferase

## Proteins
Glycerol-3-phosphate dehydrogenase [NAD(+)], cytoplasmic (GPD1, P21695); 1-Acyl-sn-glycerol-3-phosphate acyltransferase epsilon (AGPAT5, Q9NUQ2); Phosphatidate cytidylyltransferase 2 (CDS2, O95674); CDP-diacylglycerol--glycerol-3-phosphate 3-phosphatidyltransferase, mitochondrial (PGS1, Q32NB8); Phosphatidylglycerophosphatase and protein-tyrosine phosphatase 1 (PTPMT1, Q8WUK0); Cardiolipin synthase (CRLS1, Q9UJA2); Glycerol-3-phosphate acyltransferase

## Genes in the diagram
GPAM

## Metabolites
CDP-DG(18:0/18:0); Coenzyme A; Cytidine monophosphate; Cytidine triphosphate; Decanoyl-CoA; Dihydroxyacetone phosphate; Glycerol 3-phosphate; Hydrogen Ion; LysoPA(10:0/0:0); NAD; NADH; PG(16:0/16:0); Phosphate; Pyrophosphate; Undecanoyl-CoA; Water

## Summary
Cardiolipin (CL) is an important component of the inner mitochondrial membrane where it constitutes about 20% of the total lipid composition. It is essential for the optimal function of numerous enzymes that are involved in mitochondrial energy metabolism (Wikipedia). Cardiolipin biosynthesis occurs mainly in the mitochondria, but there also exists an alternative synthesis route for CDP-diacylglycerol that takes place in the endoplasmic reticulum. This second route may supplement this pathway. All membrane-localized enzymes are coloured dark green in the image. First, dihydroxyacetone phosphate (or glycerone phosphate) from glycolysis is used by the cytosolic enzyme glycerol-3-phosphate dehydrogenase [NAD(+)] to synthesize sn-glycerol 3-phosphate. Second, the mitochondrial outer membrane enzyme glycerol-3-phosphate acyltransferase esterifies an acyl-group to the sn-1 position of sn-glycerol 3-phosphate to form 1-acyl-sn-glycerol 3-phosphate (lysophosphatidic acid or LPA). Third, the enzyme 1-acyl-sn-glycerol-3-phosphate acyltransferase converts LPA into phosphatidic acid (PA or 1,2-diacyl-sn-glycerol 3-phosphate) by esterifying an acyl-group to the sn-2 position of the glycerol backbone. PA is then transferred to the inner mitochondrial membrane to continue cardiolipin synthesis. Fourth, magnesium-dependent phosphatidate cytidylyltransferase catalyzes the conversion of PA into CDP-diacylglycerol. Fifth, CDP-diacylglycerol--glycerol-3-phosphate 3-phosphatidyltransferase synthesizes phosphatidylglycerophosphate (PGP). Sixth, phosphatidylglycerophosphatase and protein-tyrosine phosphatase dephosphorylates PGP to form phosphatidylglycerol (PG). Last, cardiolipin synthase catalyzes the synthesis of cardiolipin by transferring a phosphatidyl group from a second CDP-diacylglycerol to PG. It requires a divalent metal cation cofactor.

## References
PMID 16678169, PMID 21173190, PMID 22409430, PMID 18238778, PMID 16460752, PMID 24549054, PMID 7772607, PMID 14702039, PMID 17974005